AGORA2 Salmonella enterica subsp enterica serovar Dublin str CT 02021853: Zeatin biosynthesis
Organism: Salmonella enterica subsp enterica serovar Dublin str CT 02021853
3 reactions and 3 genes.

1. 2-Isopentenyl-diphosphate:ATP delta2-isopentenyltransferase (2IPDPIPT)
   ATP + Dimethylallyl diphosphate + H+ <=> Isopentenyladenosine-5-triphosphate + Diphosphate  (cytosol)
   Genes: WP_000764713.1 or SED_RS17635

2. O-Acetyl-L-serine acetate-lyase (adding N6-substituted adenine) (ASAL)
   O-Acetyl-L-serine + trans-Zeatin <=> Acetate + H+ + Lupinate  (cytosol)
   Genes: WP_001109233.1

3. 2-Isopentenyl-diphosphate:ADP delta2-isopentenyltransferase (IPDPIPT)
   ADP + Dimethylallyl diphosphate + H+ <=> Isopnetenyladenosine-5-diphosphate + Diphosphate  (cytosol)
   Genes: WP_000764713.1 or SED_RS17635